One subsystem of iCre1355_hetero (FarukEfe/McMasterU-iGEM-2025-Modelling), a genome-scale metabolic model of Chlamydomonas reinhardtii: 4 reactions and 5 genes.

1. malate dehydrogenase, flagellar, EC 1.1.1.299, 1.1.1.37
   H+ + Nicotinamide adenine dinucleotide - reduced + Oxaloacetate <-> L-Malate + Nicotinamide adenine dinucleotide  (flagellum)
   Genes: Cre12.g483950.t1.2

2. malate dehydrogenase, chloroplast, EC 1.1.1.299, 1.1.1.37
   H+ + Nicotinamide adenine dinucleotide - reduced + Oxaloacetate <-> L-Malate + Nicotinamide adenine dinucleotide  (chloroplast)
   Genes: Cre03.g194850.t1.2 or Cre09.g410700.t1.2

3. malate dehydrogenase, mitochondrial, EC 1.1.1.299, 1.1.1.37
   H+ + Nicotinamide adenine dinucleotide - reduced + Oxaloacetate <-> L-Malate + Nicotinamide adenine dinucleotide  (mitochondria)
   Genes: Cre02.g145800.t1.2

4. malate dehydrogenase (NAD)
   H+ + Nicotinamide adenine dinucleotide - reduced + Oxaloacetate <-> L-Malate + Nicotinamide adenine dinucleotide  (glyoxysome)
   Genes: Cre10.g423250.t1.2

Subsystem: TCA cycle;Carbon fixation;CO2 fixation